Cardiolipin Biosynthesis CL(8:0/13:0/19:0/i-20:0) (SMP0227685)

Organism: Homo sapiens
Category: Metabolite Pathway / Metabolic

Summary:
Cardiolipin (CL) is an important component of the inner mitochondrial membrane where it constitutes about 20% of the total lipid composition. It is essential for the optimal function of numerous enzymes that are involved in mitochondrial energy metabolism (Wikipedia). Cardiolipin biosynthesis occurs mainly in the mitochondria, but there also exists an alternative synthesis route for CDP-diacylglycerol that takes place in the endoplasmic reticulum. This second route may supplement this pathway. All membrane-localized enzymes are coloured dark green in the image. First, dihydroxyacetone phosphate (or glycerone phosphate) from glycolysis is used by the cytosolic enzyme glycerol-3-phosphate dehydrogenase [NAD(+)] to synthesize sn-glycerol 3-phosphate. Second, the mitochondrial outer membrane enzyme glycerol-3-phosphate acyltransferase esterifies an acyl-group to the sn-1 position of sn-glycerol 3-phosphate to form 1-acyl-sn-glycerol 3-phosphate (lysophosphatidic acid or LPA). Third, the enzyme 1-acyl-sn-glycerol-3-phosphate acyltransferase converts LPA into phosphatidic acid (PA or 1,2-diacyl-sn-glycerol 3-phosphate) by esterifying an acyl-group to the sn-2 position of the glycerol backbone. PA is then transferred to the inner mitochondrial membrane to continue cardiolipin synthesis. Fourth, magnesium-dependent phosphatidate cytidylyltransferase catalyzes the conversion of PA into CDP-diacylglycerol. Fifth, CDP-diacylglycerol--glycerol-3-phosphate 3-phosphatidyltransferase synthesizes phosphatidylglycerophosphate (PGP). Sixth, phosphatidylglycerophosphatase and protein-tyrosine phosphatase dephosphorylates PGP to form phosphatidylglycerol (PG). Last, cardiolipin synthase catalyzes the synthesis of cardiolipin by transferring a phosphatidyl group from a second CDP-diacylglycerol to PG. It requires a divalent metal cation cofactor.

References:
PMID 16678169, PMID 21173190, PMID 22409430, PMID 16460752, PMID 24549054, PMID 7772607, PMID 14702039, PMID 17974005